Generated from BioCyc Pathway/Genome Database (eriwitt/SBMLComp): LEUSYN-PWY, BRANCHED-CHAIN-AA-SYN-PWY
Organism: an organism or community that the file does not name
6 reactions and 9 genes.
The model file names no subsystems; reactions are grouped by the subsystem or pathway that their identifiers have in BiGG, VMH, KEGG or MetaCyc, so a group may be only a fragment of its pathway.

1. 3-ISOPROPYLMALDEHYDROG-RXN
   (2R,3S)-3-isopropylmalate + NAD+ → (2S)-2-isopropyl-3-oxosuccinate + NADH + H+  (CCO-CYTOSOL)
   Genes: (Sfum_2989) or (Sfum_3031)

2. 2-Oxo-4-methyl-3-carboxypentanoate decarboxylation
   H+ + (2S)-2-isopropyl-3-oxosuccinate → 4-methyl-2-oxopentanoate + CO2  (CCO-CYTOSOL)

3. L-Leucine:2-oxoglutarate aminotransferase, EC 2.6.1.6, 2.6.1.42
   L-glutamate + 4-methyl-2-oxopentanoate → L-leucine + 2-oxoglutarate  (CCO-CYTOSOL)
   Genes: Sfum_3098

4. 3-Isopropylmalate hydro-lyase
   (2R,3S)-3-isopropylmalate ⇌ 2-isopropylmaleate + H2O  (CCO-CYTOSOL)
   Genes: (Sfum_2988) or (Sfum_3029) or (Sfum_2987) or (Sfum_3030)

5. 3-ISOPROPYLMALISOM-RXN
   2-isopropylmaleate + H2O ⇌ (2S)-2-isopropylmalate  (CCO-CYTOSOL)
   Genes: (Sfum_2988) or (Sfum_3029) or (Sfum_2987) or (Sfum_3030)

6. 2-ISOPROPYLMALATESYN-RXN, EC 2.3.3.13
   3-methyl-2-oxobutanoate + acetyl-CoA + H2O → H+ + (2S)-2-isopropylmalate + CoA  (CCO-CYTOSOL)
   Genes: (Sfum_0306) or (Sfum_2174)

Genes: Sfum_3098, Sfum_2989, Sfum_3031, Sfum_2988, Sfum_3029, Sfum_2987, Sfum_3030, Sfum_0306, Sfum_2174